Alternate Carbon Metabolism in Rudanella lutea DSM 19387
Subsystem of EMBL GEMs Rudanella lutea DSM 19387, a genome-scale metabolic model of Rudanella lutea DSM 19387. It holds 95 reactions and 84 genes.
The model file names no subsystems; reactions are grouped by the subsystem or pathway that their identifiers have in BiGG, VMH, KEGG or MetaCyc, so a group may be only a fragment of its pathway.

1. 2-dehydro-D-gluconate reductase (NADH)
   H+ + NADH + 2-Dehydro-D-gluconate → D-Gluconate + NAD+  (cytosol)
   Genes: WP_019986905.1

2. 5-dehydro-D-gluconate reductase, EC 1.1.1.69
   5-Dehydro-D-gluconate + H+ + NADPH ⇌ D-Gluconate + NADP+  (cytosol)
   Genes: WP_019986656.1

3. Gluconokinase, EC 2.7.1.12
   ATP + D-Gluconate → 6-Phospho-D-gluconate + ADP + H+  (cytosol)
   Genes: WP_019988222.1

4. 2-dehydro-D-gluconate reductase (NADPH), EC 1.1.1.215
   H+ + NADPH + 2-Dehydro-D-gluconate → D-Gluconate + NADP+  (cytosol)
   Genes: WP_019986905.1

5. 2hh24dd hydratase
   H2O + 2-Hydroxyhepta-2-4-dienedioate → 2,4-Dihydroxyhept-2-enedioate  (cytosol)

6. 2,4-dihydroxyhept-2-ene-1,7-dioic acid aldolase, EC 4.1.2.52
   2,4-Dihydroxyhept-2-enedioate → Pyruvate + Succinic semialdehyde  (cytosol)
   Genes: WP_019988193.1

7. Arabinose-5-phosphate isomerase, EC 5.3.1.13
   D-Ribulose 5-phosphate ⇌ D-Arabinose 5-phosphate  (cytosol)
   Genes: WP_019989610.1

8. Acetate-CoA ligase (ADP-forming), EC 6.2.1.13
   ATP + CoA + Propionate (n-C3:0) → ADP + Phosphate + Propanoyl-CoA  (cytosol)
   Genes: WP_019986855.1

9. Pyruvate synthase
   2-Oxobutanoate + CoA + Ferredoxin (oxidized form 4:2) ⇌ CO2 + H+ + Propanoyl-CoA + Ferredoxin (reduced form 4:2)  (cytosol)

10. Butyraldehyde:ferredoxin oxidoreductase
   Butanal + H2O + Ferredoxin (oxidized form 4:2) ⇌ Butyrate (n-C4:0) + 3 H+ + Ferredoxin (reduced form 4:2)  (cytosol)

11. 3-methyl-2-oxopentanoate dehydrogenase (ferredoxin)
   (S)-3-Methyl-2-oxopentanoate + CoA + Ferredoxin (oxidized form 4:2) ⇌ CO2 + H+ + 2-Methylbutanoyl-CoA + Ferredoxin (reduced form 4:2)  (cytosol)

12. N-acetylmuramate 6-phosphate hydrolase, EC 4.2.1.126
   N-acetylmuramate 6-phosphate + H2O → N-Acetyl-D-glucosamine 6-phosphate + D-Lactate  (cytosol)
   Genes: WP_019988443.1

13. N-acetylglucosamine-6-phosphate deacetylase, EC 3.5.1.25
   N-Acetyl-D-glucosamine 6-phosphate + H2O → Acetate + D-Glucosamine 6-phosphate  (cytosol)
   Genes: WP_019989713.1 or WP_019989942.1

14. Glucosamine-6-phosphate deaminase, EC 3.5.99.6
   D-Glucosamine 6-phosphate + H2O → D-Fructose 6-phosphate + Ammonium  (cytosol)
   Genes: WP_019989594.1 or WP_019989941.1

15. Mannose-6-phosphate isomerase, EC 5.3.1.8
   D-Mannose 6-phosphate ⇌ D-Fructose 6-phosphate  (cytosol)
   Genes: WP_019990652.1 or WP_027302899.1

16. N-acetylmannosamine 6-phosphate epimerase, EC 5.1.3.9
   N-Acetyl-D-mannosamine 6-phosphate ⇌ N-Acetyl-D-glucosamine 6-phosphate  (cytosol)

17. N-Acetylneuraminate lyase, EC 4.1.3.3
   N-Acetylneuraminate → N-Acetyl-D-mannosamine + Pyruvate  (cytosol)
   Genes: WP_019987341.1 or WP_019991231.1 or WP_027302688.1

18. N-acetyl-D-mannosamine kinase, EC 2.7.1.60
   N-Acetyl-D-mannosamine + ATP → N-Acetyl-D-mannosamine 6-phosphate + ADP + H+  (cytosol)

19. Alcohol dehydrogenase (glycerol), EC 1.1.1.72
   D-Glyceraldehyde + H+ + NADH ⇌ Glycerol + NAD+  (cytosol)
   Genes: WP_019990716.1

20. Glycerol kinase, EC 2.7.1.30
   ATP + Glycerol → ADP + Glycerol 3-phosphate + H+  (cytosol)
   Genes: WP_019988789.1

21. Glycerol-3-phosphate dehydrogenase (NADP), EC 1.1.1.94
   Glycerol 3-phosphate + NADP+ ⇌ Dihydroxyacetone phosphate + H+ + NADPH  (cytosol)
   Genes: WP_019987615.1

22. Rhamnulose-1-phosphate aldolase, EC 4.1.2.19
   L-Rhamnulose 1-phosphate ⇌ Dihydroxyacetone phosphate + L-Lactaldehyde  (cytosol)

23. Tagatose-bisphosphate aldolase, EC 4.1.2.40
   D-Tagatose 1,6-biphosphate ⇌ Dihydroxyacetone phosphate + Glyceraldehyde 3-phosphate  (cytosol)

24. Lactaldehyde dehydrogenase, EC 1.2.1.22
   H2O + L-Lactaldehyde + NAD+ → 2 H+ + L-Lactate + NADH  (cytosol)
   Genes: WP_019990716.1 or WP_019990902.1

25. Lacaldehyde reductase (S-propane-1,2-diol forming), EC 1.1.1.77
   H+ + L-Lactaldehyde + NADH ⇌ (S)-Propane-1,2-diol + NAD+  (cytosol)
   Genes: WP_019990902.1

26. Aldehyde dehydrogenase (butanal, NAD)
   Butanal + H2O + NAD+ → Butyrate (n-C4:0) + 2 H+ + NADH  (cytosol)
   Genes: WP_019990902.1

27. Altronate hydrolase, EC 4.2.1.7
   D-Altronate → 2-Dehydro-3-deoxy-D-gluconate + H2O  (cytosol)
   Genes: WP_019990453.1 or WP_019991256.1

28. 2-dehydro-3-deoxygluconokinase, EC 2.7.1.45
   2-Dehydro-3-deoxy-D-gluconate + ATP → 2-Dehydro-3-deoxy-D-gluconate 6-phosphate + ADP + H+  (cytosol)
   Genes: WP_019989884.1 or WP_019990627.1

29. L-fucose isomerase, EC 5.3.1.3
   D Arabinose ⇌ D-Ribulose  (cytosol)
   Genes: WP_019990901.1

30. Arginine deiminase, EC 3.5.3.6
   L-Arginine + H2O → L-Citrulline + Ammonium  (cytosol)
   Genes: WP_019990288.1

31. 6-phospho-beta-glucosidase
   H2O + 6pgg c → D-Glucose 6-phosphate + D-Glucose  (cytosol)
   Genes: WP_019988339.1

32. Phosphoglucomutase, EC 5.4.2.5
   D-Glucose 1-phosphate ⇌ D-Glucose 6-phosphate  (cytosol)
   Genes: WP_019987289.1 or WP_019988532.1 or WP_019990065.1 or WP_019990665.1

33. Alpha,alpha-trehalose-phosphate synthase (UDP-forming), EC 2.4.1.15
   D-Glucose 6-phosphate + UDPglucose → H+ + Alpha,alpha'-Trehalose 6-phosphate + UDP  (cytosol)
   Genes: WP_019986592.1

34. Trehalose-6-phosphate hydrolase, EC 3.2.1.93
   H2O + Alpha,alpha'-Trehalose 6-phosphate → D-Glucose 6-phosphate + D-Glucose  (cytosol)
   Genes: WP_019986883.1 or WP_019987387.1

35. Xylose isomerase, EC 5.3.1.5
   D-Glucose ⇌ D-Fructose  (cytosol)
   Genes: WP_019986665.1

36. Hexokinase (D-fructose:ATP), EC 2.7.1.4
   ATP + D-Fructose → ADP + D-Fructose 6-phosphate + H+  (cytosol)
   Genes: WP_019989216.1 or WP_019989884.1 or WP_019990756.1

37. 3,5-cyclic-nucleotide phosphodiesterase
   H2O + Cyclic diguanosine monophosphate → H+ + 5-Phosphoguanylyl(3->5)guanosine  (cytosol)
   Genes: WP_019988088.1 or WP_019989677.1 or WP_019991326.1

38. Cytidine hydrolase, EC 3.2.2.8
   Cytidine + H2O → Cytosine + D-Ribose  (cytosol)
   Genes: WP_019990704.1

39. Ribokinase, EC 2.7.1.15
   ATP + D-Ribose → ADP + H+ + Alpha-D-Ribose 5-phosphate  (cytosol)

40. Beta-fructofuranosidase, EC 3.2.1.26
   H2O + Sucrose 6-phosphate → D-Fructose + D-Glucose 6-phosphate  (cytosol)

41. Galactarate dehydratase, EC 4.2.1.42
   D-Galactarate → 5-Dehydro-4-deoxy-D-glucarate + H2O  (cytosol)
   Genes: WP_019990453.1 or WP_019991256.1

42. 5-dehydro-4-deoxyglucarate aldolase, EC 4.1.2.20
   5-Dehydro-4-deoxy-D-glucarate → 2-Hydroxy-3-oxopropanoate + Pyruvate  (cytosol)
   Genes: WP_019988193.1

43. Hydroxypyruvate isomerase, EC 5.3.1.22
   Hydroxypyruvate ⇌ 2-Hydroxy-3-oxopropanoate  (cytosol)
   Genes: WP_019989018.1 or WP_044129367.1

44. Tartronate semialdehyde reductase, EC 1.1.1.60
   2-Hydroxy-3-oxopropanoate + H+ + NADH ⇌ (R)-Glycerate + NAD+  (cytosol)

45. L-galactonate oxidoreductase, EC 1.1.1.
   L-Galactonate + NAD+ → H+ + NADH + D-Tagaturonate  (cytosol)
   Genes: WP_027302702.1

46. Glucuronate isomerase (D-galacturonate), EC 5.3.1.12
   D-Galacturonate ⇌ D-Tagaturonate  (cytosol)
   Genes: WP_019990869.1

47. Tagaturonate reductase, EC 1.1.1.58
   D-Altronate + NAD+ ⇌ H+ + NADH + D-Tagaturonate  (cytosol)
   Genes: WP_019990628.1 or WP_027303142.1

48. A-galactosidase (melibiose), EC 3.2.1.22
   H2O + Melibiose → D-Galactose + D-Glucose  (cytosol)
   Genes: WP_019987520.1

49. Galactokinase, EC 2.7.1.6
   ATP + D-Galactose ⇌ ADP + Alpha-D-Galactose 1-phosphate + H+  (cytosol)
   Genes: WP_019986921.1 or WP_019988682.1

50. UDPglucose--hexose-1-phosphate uridylyltransferase, EC 2.7.7.12
   Alpha-D-Galactose 1-phosphate + UDPglucose ⇌ D-Glucose 1-phosphate + UDPgalactose  (cytosol)

51. UDPglucose 4-epimerase, EC 5.1.3.2
   UDPglucose ⇌ UDPgalactose  (cytosol)
   Genes: WP_019988212.1 or WP_019988470.1 or WP_019989783.1 or WP_019991400.1

52. Galactitol-1-phosphate dehydrogenase, EC 1.1.1.251, 1.1.1.
   Galactitol 1-phosphate + NAD+ ⇌ H+ + NADH + D-Tagatose 6-phosphate  (cytosol)
   Genes: WP_019987584.1

53. Phosphofructokinase, EC 2.7.1.56
   ATP + D-Tagatose 6-phosphate → ADP + H+ + D-Tagatose 1,6-biphosphate  (cytosol)
   Genes: WP_019988961.1

54. Glycine transaminase, EC 2.6.1.44
   L-Glutamate + Glyoxylate → 2-Oxoglutarate + Glycine  (cytosol)
   Genes: WP_019989132.1

55. Glucuronate isomerase (D-glucuronate), EC 5.3.1.12
   D-Glucuronate ⇌ D-Fructuronate  (cytosol)
   Genes: WP_019990869.1

56. Mannonate oxidoreductase, EC 1.1.1.57
   D-Mannonate + NAD+ ⇌ D-Fructuronate + H+ + NADH  (cytosol)

57. Hexokinase (D-mannose:ATP), EC 2.7.1.7
   ATP + D-Mannose → ADP + H+ + D-Mannose 6-phosphate  (cytosol)
   Genes: WP_019990756.1

58. Phosphomannomutase, EC 5.4.2.8
   D-Mannose 1-phosphate ⇌ D-Mannose 6-phosphate  (cytosol)
   Genes: WP_019988253.1 or WP_027302801.1

59. Hydroxypyruvate reductase (NADH), EC 1.1.1.81
   H+ + Hydroxypyruvate + NADH → (R)-Glycerate + NAD+  (cytosol)
   Genes: WP_019986604.1 or WP_019986905.1 or WP_019988158.1 or WP_019988307.1

60. Hydroxypyruvate reductase (NADPH), EC 1.1.1.81
   H+ + Hydroxypyruvate + NADPH → (R)-Glycerate + NADP+  (cytosol)
   Genes: WP_019986905.1

61. Ketoinositol reductase
   Myo-Inositol + NADP+ ⇌ H+ + NADPH + 2-Inosose  (cytosol)
   Genes: WP_019987498.1

62. Methylmalonyl-CoA mutase
   Succinyl-CoA → (S)-Methylmalonyl-CoA  (cytosol)
   Genes: WP_027303319.1

63. Methylmalonyl-CoA decarboxylase, EC 4.1.1.9
   H+ + (S)-Methylmalonyl-CoA → CO2 + Propanoyl-CoA  (cytosol)

64. Methylmalonyl-CoA epimerase, EC 5.1.99.1
   (R)-Methylmalonyl-CoA ⇌ (S)-Methylmalonyl-CoA  (cytosol)
   Genes: WP_019988477.1 or WP_019989108.1

65. Methylmalonyl-CoA mutase, EC 5.4.99.2
   Succinyl-CoA → (R)-Methylmalonyl-CoA  (cytosol)
   Genes: WP_027303319.1 or (WP_019990784.1 and WP_027303319.1)

66. D-mannonate hydrolyase, EC 4.2.1.8
   D-Mannonate → 2-Dehydro-3-deoxy-D-gluconate + H2O  (cytosol)
   Genes: WP_019988809.1

67. Phosphoglycolate phosphatase, EC 3.1.3.18
   2-Phosphoglycolate + H2O → Glycolate + Phosphate  (cytosol)
   Genes: WP_019987149.1 or WP_019988172.1 or WP_019990665.1

68. Phosphopentomutase 2 (deoxyribose), EC 5.4.2.7
   2-Deoxy-D-ribose 1-phosphate ⇌ 2-Deoxy-D-ribose 5-phosphate  (cytosol)

69. Deoxyribose-phosphate aldolase, EC 4.1.2.4
   2-Deoxy-D-ribose 5-phosphate → Acetaldehyde + Glyceraldehyde 3-phosphate  (cytosol)
   Genes: WP_019987628.1 or WP_027302627.1

70. Aldehyde dehydrogenase (acetaldehyde, NAD), EC 1.2.1.5
   Acetaldehyde + H2O + NAD+ → Acetate + 2 H+ + NADH  (cytosol)
   Genes: WP_019986914.1 or WP_019987147.1 or WP_019990902.1 or WP_027302752.1

71. L-rhamnose isomerase, EC 5.3.1.14
   L-Rhamnose ⇌ L-Rhamnulose  (cytosol)
   Genes: WP_019988241.1

72. Rhamnulokinase, EC 2.7.1.5
   ATP + L-Rhamnulose → ADP + H+ + L-Rhamnulose 1-phosphate  (cytosol)

73. Alpha,alpha-trehalase (periplasm), EC 3.2.1.28
   H2O + Trehalose → 2 D-Glucose  (periplasm)
   Genes: WP_019989211.1

74. Uridine hydrolase, EC 3.2.2.3
   H2O + Uridine → D-Ribose + Uracil  (cytosol)
   Genes: WP_019990704.1

75. Xylose isomerase, EC 5.3.1.5
   D-Xylose ⇌ D-Xylulose  (cytosol)
   Genes: WP_019986665.1

76. Xylulokinase, EC 2.7.1.17
   ATP + D-Xylulose → ADP + H+ + D-Xylulose 5-phosphate  (cytosol)
   Genes: WP_019988996.1

77. Amylomaltase (maltotriose), EC 2.4.1.25
   Maltose + Maltotriose → D-Glucose + Maltotetraose  (cytosol)
   Genes: WP_019988927.1

78. Amylomaltase (maltotetraose), EC 2.4.1.25
   Maltose + Maltotetraose → D-Glucose + Maltopentaose  (cytosol)
   Genes: WP_019988927.1

79. Amylomaltase (maltopentaose), EC 2.4.1.25
   Maltose + Maltopentaose → D-Glucose + Maltohexaose  (cytosol)
   Genes: WP_019988927.1

80. Amylomaltase (maltohexaose), EC 2.4.1.25
   Maltose + Maltohexaose → D-Glucose + Maltoheptaose  (cytosol)
   Genes: WP_019988927.1

81. Maltodextrin glucosidase (maltoheptaose), EC 3.2.1.20
   H2O + Maltoheptaose → D-Glucose + Maltohexaose  (cytosol)
   Genes: WP_019986888.1 or WP_019987520.1

82. Maltodextrin glucosidase (maltohexaose), EC 3.2.1.20
   H2O + Maltohexaose → D-Glucose + Maltopentaose  (cytosol)
   Genes: WP_019986888.1 or WP_019987520.1

83. Maltodextrin glucosidase (maltopentaose), EC 3.2.1.74
   H2O + Maltopentaose → D-Glucose + Maltotetraose  (cytosol)
   Genes: WP_019986888.1 or WP_019987520.1

84. Maltodextrin glucosidase (maltotetraose)
   H2O + Maltotetraose → D-Glucose + Maltotriose  (cytosol)
   Genes: WP_019986888.1 or WP_019987520.1

85. Maltodextrin glucosidase (maltotriose), EC 3.2.1.20
   H2O + Maltotriose → D-Glucose + Maltose  (cytosol)
   Genes: WP_019986888.1 or WP_019987520.1

86. Maltose trehalose isomerase, EC 5.4.99.16
   Trehalose ⇌ Maltose  (cytosol)
   Genes: WP_019986591.1 or WP_019990656.1

87. Maltooligosyltrehalose synthase (maltotetraose)
   Maltotetraose → Maltosyltrehalose  (cytosol)
   Genes: WP_019988110.1

88. Maltooligosyltrehalose trehalohydrolase (maltosyltrehalose)
   H2O + Maltosyltrehalose → Maltose + Trehalose  (cytosol)
   Genes: WP_019988007.1

89. Alpha,alpha-trehalase, EC 3.2.1.28
   H2O + Trehalose → 2 D-Glucose  (cytosol)
   Genes: WP_019989211.1

90. Maltooligosyltrehalose synthase (maltopentaose)
   Maltopentaose → Maltotriosyltrehalose  (cytosol)
   Genes: WP_019988110.1

91. Maltooligosyltrehalose trehalohydrolase (maltotriosyltrehalose)
   H2O + Maltotriosyltrehalose → Maltotriose + Trehalose  (cytosol)
   Genes: WP_019988007.1

92. Maltooligosyltrehalose synthase (maltohexaose)
   Maltohexaose → Maltotetraosyltrehalose  (cytosol)
   Genes: WP_019988110.1

93. Maltooligosyltrehalose trehalohydrolase (maltotetraosyltrehalose)
   H2O + Maltotetraosyltrehalose → Maltotetraose + Trehalose  (cytosol)
   Genes: WP_019988007.1

94. Maltooligosyltrehalose synthase (maltoheptaose)
   Maltoheptaose → Maltopentaosyltrehalose  (cytosol)
   Genes: WP_019988110.1

95. Maltooligosyltrehalose trehalohydrolase (maltopentaosyltrehalose)
   H2O + Maltopentaosyltrehalose → Maltopentaose + Trehalose  (cytosol)
   Genes: WP_019988007.1

Genes: WP_019986905.1, WP_019986656.1, WP_019989610.1, WP_019986855.1, WP_019988443.1, WP_019987341.1, WP_019991231.1, WP_027302688.1, WP_019989713.1, WP_019989942.1, WP_019990716.1, WP_019986914.1, WP_019987147.1, WP_019990902.1, WP_027302752.1, WP_019990453.1, WP_019991256.1, WP_019988927.1, WP_019990901.1, WP_019990288.1, WP_019988339.1, WP_019988088.1, WP_019989677.1, WP_019991326.1, WP_019990704.1, WP_019989884.1, WP_019990627.1, WP_019988193.1, WP_019987628.1, WP_027302627.1, WP_019987615.1, WP_019989594.1, WP_019989941.1, WP_027302702.1, WP_019986921.1, WP_019988682.1, WP_019987520.1, WP_019987584.1, WP_019988789.1, WP_019989132.1, WP_019988222.1, WP_019990869.1, WP_019990756.1, WP_019989216.1, WP_019989018.1, WP_044129367.1, WP_019986604.1, WP_019988158.1, WP_019988307.1, WP_019987498.1, WP_019990652.1, WP_027302899.1, WP_019986888.1, WP_019988477.1, WP_019989108.1, WP_027303319.1, WP_019990784.1, WP_019988809.1, WP_019988007.1, WP_019988110.1, WP_019986591.1, WP_019990656.1, WP_019988961.1, WP_019987149.1, WP_019988172.1, WP_019990665.1, WP_019987289.1, WP_019988532.1, WP_019990065.1, WP_019988253.1, WP_027302801.1, WP_019988241.1, WP_019990628.1, WP_027303142.1, WP_019986883.1, WP_019987387.1, WP_019986592.1, WP_019989211.1, WP_019988212.1, WP_019988470.1, WP_019989783.1, WP_019991400.1, WP_019986665.1, WP_019988996.1